Biosynthesis of secondary metabolites - Anser cygnoides (swan goose) (part 2 of 2)
KEGG pathway acyg01110
Organism: Anser cygnoides (swan goose) (Eukaryotes > Animals > Birds > Anseriformes)
The steps and any description are KEGG's general ones. This genome's genes are matched to them by orthology.

## Further reactions
Phosphatidate <=> 1-Acyl-sn-glycerol 3-phosphate. Phosphatidate + CoA <=> 1-Acyl-sn-glycerol 3-phosphate + Acyl-CoA (R02241, EC 2.3.1.51). Catalysed by lysophosphatidate acyltransferase: AGPAT2 (106040750), 106041043, 106046903; lysocardiolipin and lysophospholipid acyltransferase: LCLAT1 (106031604); lysophospholipid acyltransferase 1/2: MBOAT2 (106030809), MBOAT1 (106041716); lysophosphatidic acid acyltransferase / lysophosphatidylinositol acyltransferase: AGPAT3 (106036093), AGPAT4 (106039524); lysophosphatidiate acyltransferase: AGPAT5 (106030442).
1,2-Diacyl-sn-glycerol <=> Phosphatidate. ATP + 1,2-Diacyl-sn-glycerol <=> ADP + Phosphatidate (R02240, EC 2.7.1.107). Catalysed by diacylglycerol kinase (ATP): DGKI (106030990), DGKE (106034682), DGKH (106035053), DGKB (106037541), 106039158, DGKQ (106040134), DGKD (106040273), DGKZ (106043482), DGKK (106049530), DGKA (136788021).
Links Triacylglycerol and 1,2-Diacyl-sn-glycerol. Triacylglycerol + CoA <=> 1,2-Diacyl-sn-glycerol + Acyl-CoA (R02251, EC 2.3.1.20). Catalysed by diacylglycerol O-acyltransferase 1: DGAT1 (125180749); diacylglycerol O-acyltransferase 2: DGAT2 (106042403), 106042952.
Phosphatidylcholine <=> (9Z,12Z,15Z)-Octadecatrienoic acid. Phosphatidylcholine + H2O <=> 1-Acyl-sn-glycero-3-phosphocholine + (9Z,12Z,15Z)-Octadecatrienoic acid (R07859, EC 3.1.1.4). Catalysed by secretory phospholipase A2: PLA2G12B (106030604), 106037987, PLA2G12A (106038613), 106040244, 106040245, PLA2G10 (106041204), PLA2G3 (125180556), PROCA1 (125183226); phospholipase B1, membrane-associated: PLB1 (106029775); cytosolic phospholipase A2: PLA2G4A (106034055), 106040722, PLA2G4F (106042951), 106042968, 106042978, 106042985, 106043041, PLA2G4C (106045964); calcium-independent phospholipase A2: PLA2G6 (106035895).
Phosphatidylethanolamine <=> 1,2-Diacyl-sn-glycerol. Phosphatidylethanolamine + H2O <=> 1,2-Diacyl-sn-glycerol + Ethanolamine phosphate (R02052, EC 3.1.4.62). Catalysed by sphingomyelin synthase / ceramide phosphoethanolamine synthase / phosphatidylethanolamine phospholipase C: SGMS1 (106030221), SGMS2 (106038651); ceramide phosphoethanolamine synthase / phosphatidylethanolamine phospholipase C: SAMD8 (106033004).
Phosphatidylethanolamine <=> Phosphatidyl-N-methylethanolamine. S-Adenosyl-L-methionine + Phosphatidylethanolamine <=> S-Adenosyl-L-homocysteine + Phosphatidyl-N-methylethanolamine (R02056, EC 2.1.1.17). Catalysed by phosphatidylethanolamine/phosphatidyl-N-methylethanolamine N-methyltransferase: PEMT (106032105).
Phosphatidyl-N-methylethanolamine <=> Phosphatidyl-N-dimethylethanolamine. S-Adenosyl-L-methionine + Phosphatidyl-N-methylethanolamine <=> S-Adenosyl-L-homocysteine + Phosphatidyl-N-dimethylethanolamine (R03424, EC 2.1.1.71). Catalysed by phosphatidylethanolamine/phosphatidyl-N-methylethanolamine N-methyltransferase: PEMT.
Phosphatidyl-N-dimethylethanolamine <=> Phosphatidylcholine. S-Adenosyl-L-methionine + Phosphatidyl-N-dimethylethanolamine <=> S-Adenosyl-L-homocysteine + Phosphatidylcholine (R01320, EC 2.1.1.71). Catalysed by phosphatidylethanolamine/phosphatidyl-N-methylethanolamine N-methyltransferase: PEMT.
Phosphatidylethanolamine <=> 1,2-Diacyl-sn-glycerol. CDP-ethanolamine + 1,2-Diacyl-sn-glycerol <=> CMP + Phosphatidylethanolamine (R02057, EC 2.7.8.1). Catalysed by ethanolaminephosphotransferase: 106038406, SELENOI (106048391); choline/ethanolamine phosphotransferase: CEPT1 (106046152).
Phosphatidylserine <=> Phosphatidylethanolamine. Phosphatidylethanolamine + L-Serine <=> Phosphatidylserine + Ethanolamine (R07376, EC 2.7.8.29). Catalysed by phosphatidylserine synthase 2: PTDSS2 (106047059).
ADP <=> ATP. ATP + NDP <=> ADP + Nucleoside triphosphate (R00331, EC 2.7.4.6). Catalysed by nucleoside-diphosphate kinase: NME3 (106033572), 106034732, 106034733, NME7 (106038233), NME6 (106048162), NME4 (125182346); adenylate/nucleoside-diphosphate kinase: AK9 (106032595).
L-Ornithine <=> L-Glutamate 5-semialdehyde. L-Ornithine + 2-Oxoglutarate <=> L-Glutamate 5-semialdehyde + L-Glutamate (R00667, EC 2.6.1.13). Catalysed by ornithine--oxo-acid transaminase: OAT (106038993).
L-Glutamate 5-semialdehyde <=> L-Glutamyl 5-phosphate. L-Glutamate 5-semialdehyde + Orthophosphate + NADP+ <=> L-Glutamyl 5-phosphate + NADPH + H+ (R03313, EC 1.2.1.41). Catalysed by delta-1-pyrroline-5-carboxylate synthetase: 106047319.
L-Ornithine <=> Putrescine. L-Ornithine <=> Putrescine + CO2 (R00670, EC 4.1.1.17). Catalysed by ornithine decarboxylase: ODC1 (106030719).
N-Methylputrescine <=> 1-Methylpyrrolinium. N-Methylputrescine + Oxygen + H+ <=> 1-Methylpyrrolinium + Hydrogen peroxide + Ammonia (R04027, EC 1.4.3.21). Catalysed by primary-amine oxidase: 106048001, 106048002.
S-Adenosylmethioninamine + Putrescine <=> Spermidine. S-Adenosylmethioninamine + Putrescine <=> 5'-Methylthioadenosine + Spermidine (R01920, EC 2.5.1.16). Catalysed by spermidine synthase: SRM (106040133).
sn-Glycerol 3-phosphate <=> Glycerone phosphate. sn-Glycerol 3-phosphate + NAD+ <=> Glycerone phosphate + NADH + H+ (R00842, EC 1.1.1.8). Catalysed by glycerol-3-phosphate dehydrogenase (NAD+): 106029917, GPD1L (106043327), GPD1 (106047703).
sn-Glycerol 3-phosphate <=> Glycerone phosphate. sn-Glycerol 3-phosphate + FAD <=> Glycerone phosphate + FADH2 (R00848, EC 1.1.5.3). Catalysed by glycerol-3-phosphate dehydrogenase: GPD2 (106043902).
sn-Glycerol 3-phosphate <=> 1-Acyl-sn-glycerol 3-phosphate. sn-Glycerol 3-phosphate + Acyl-CoA <=> 1-Acyl-sn-glycerol 3-phosphate + CoA (R00851, EC 2.3.1.15). Catalysed by glycerol-3-phosphate O-acyltransferase 1/2: GPAM (106031887), GPAT2 (106048890); glycerol-3-phosphate O-acyltransferase 3/4: GPAT4 (106044426), GPAT3 (106048173), 106048175.
D-Ribulose 5-phosphate <=> D-Xylulose 5-phosphate (R01529, EC 5.1.3.1). Catalysed by ribulose-phosphate 3-epimerase: RPE (106034462).
4-Hydroxy-3-polyprenylbenzoate <=> 3,4-Dihydroxy-5-polyprenylbenzoate. 4-Hydroxy-3-polyprenylbenzoate + 2 Reduced [2Fe-2S] ferredoxin + Oxygen + 2 H+ <=> 3,4-Dihydroxy-5-polyprenylbenzoate + 2 Oxidized [2Fe-2S] ferredoxin + H2O (R08770, EC 1.14.15.45). Catalysed by 4-hydroxy-3-polyprenylbenzoate 5-hydroxylase / 2-methoxy-6-polyprenylphenol 4-hydroxylase: COQ6 (106038783).
3,4-Dihydroxy-5-polyprenylbenzoate <=> 3-Methoxy-4-hydroxy-5-polyprenylbenzoate. 3,4-Dihydroxy-5-polyprenylbenzoate + S-Adenosyl-L-methionine <=> 3-Methoxy-4-hydroxy-5-polyprenylbenzoate + S-Adenosyl-L-homocysteine (R08771, EC 2.1.1.114). Catalysed by polyprenyldihydroxybenzoate methyltransferase / 3-demethylubiquinol 3-O-methyltransferase: COQ3 (106032545).
3-Methoxy-4-hydroxy-5-polyprenylbenzoate <=> 2-Polyprenyl-6-methoxyphenol. 3-Methoxy-4-hydroxy-5-polyprenylbenzoate <=> 2-Polyprenyl-6-methoxyphenol + CO2 (R08772, EC 4.1.1.130). Catalysed by 4-hydroxy-3-methoxy-5-polyprenylbenzoate decarboxylase: COQ4 (106047307).
2-Polyprenyl-6-methoxyphenol <=> 2-Polyprenyl-6-methoxy-1,4-benzoquinone. 2-Polyprenyl-6-methoxyphenol + Oxygen <=> 2-Polyprenyl-6-methoxy-1,4-benzoquinone + H2O (R08773, EC 1.14.13.-). Catalysed by 4-hydroxy-3-polyprenylbenzoate 5-hydroxylase / 2-methoxy-6-polyprenylphenol 4-hydroxylase: COQ6.
2-Polyprenyl-6-methoxy-1,4-benzoquinone <=> 2-Polyprenyl-3-methyl-6-methoxy-1,4-benzoquinone. 2-Polyprenyl-6-methoxy-1,4-benzoquinone + S-Adenosyl-L-methionine <=> 2-Polyprenyl-3-methyl-6-methoxy-1,4-benzoquinone + S-Adenosyl-L-homocysteine (R08774). Catalysed by 2-methoxy-6-polyprenyl-1,4-benzoquinol methylase: COQ5.
2-Polyprenyl-3-methyl-6-methoxy-1,4-benzoquinone <=> 2-Polyprenyl-3-methyl-5-hydroxy-6-methoxy-1,4-benzoquinone. 2-Polyprenyl-3-methyl-6-methoxy-1,4-benzoquinone + Reduced acceptor + Oxygen <=> 2-Polyprenyl-3-methyl-5-hydroxy-6-methoxy-1,4-benzoquinone + Acceptor + H2O (R08775, EC 1.14.13.-). Catalysed by 3-demethoxyubiquinol 3-hydroxylase: COQ7.
2-Polyprenyl-3-methyl-5-hydroxy-6-methoxy-1,4-benzoquinone <=> Ubiquinone. 2-Polyprenyl-3-methyl-5-hydroxy-6-methoxy-1,4-benzoquinone + S-Adenosyl-L-methionine <=> Ubiquinone + S-Adenosyl-L-homocysteine (R08781, EC 2.1.1.64). Catalysed by polyprenyldihydroxybenzoate methyltransferase / 3-demethylubiquinol 3-O-methyltransferase: COQ3.
2-Polyprenyl-3-methyl-6-methoxy-1,4-benzoquinone <=> 2-Polyprenyl-3-methyl-5-hydroxy-6-methoxy-1,4-benzoquinone. 2-Polyprenyl-3-methyl-6-methoxy-1,4-benzoquinone + NADH + Oxygen <=> 2-Polyprenyl-3-methyl-5-hydroxy-6-methoxy-1,4-benzoquinone + NAD+ + H2O (R13408, EC 1.14.13.253). Catalysed by 3-demethoxyubiquinone 3-hydroxylase (NADH): COQ7.
D-Fructose 6-phosphate <=> D-Fructose 1,6-bisphosphate. ATP + D-Fructose 6-phosphate <=> ADP + D-Fructose 1,6-bisphosphate (R00756, EC 2.7.1.11). Catalysed by 6-phosphofructokinase 1: PFKP (106038907), PFKL (106039142), PFKM (125181452).
D-Fructose 1,6-bisphosphate <=> Glycerone phosphate + D-Glyceraldehyde 3-phosphate (R01068, EC 4.1.2.13). Catalysed by fructose-bisphosphate aldolase, class I: ALDOA (106029372), ALDOB (106043058), ALDOC (106049169).
D-Glyceraldehyde 3-phosphate <=> Glycerone phosphate (R01015, EC 5.3.1.1). Catalysed by triosephosphate isomerase (TIM): TPI1 (106047827).
D-Glyceraldehyde 3-phosphate <=> 3-Phospho-D-glyceroyl phosphate. D-Glyceraldehyde 3-phosphate + Orthophosphate + NAD+ <=> 3-Phospho-D-glyceroyl phosphate + NADH + H+ (R01061, EC 1.2.1.12). Catalysed by glyceraldehyde 3-phosphate dehydrogenase (phosphorylating): GAPDH (106047846).
D-Glyceraldehyde 3-phosphate + D-Fructose 6-phosphate <=> D-Erythrose 4-phosphate + D-Xylulose 5-phosphate. D-Fructose 6-phosphate + D-Glyceraldehyde 3-phosphate <=> D-Erythrose 4-phosphate + D-Xylulose 5-phosphate (R01067, EC 2.2.1.1). Catalysed by transketolase: TKT (106048938).
D-Glyceraldehyde 3-phosphate + Sedoheptulose 7-phosphate <=> D-Xylulose 5-phosphate + D-Ribose 5-phosphate. Sedoheptulose 7-phosphate + D-Glyceraldehyde 3-phosphate <=> D-Ribose 5-phosphate + D-Xylulose 5-phosphate (R01641, EC 2.2.1.1). Catalysed by transketolase: TKT.
D-Ribose 5-phosphate <=> 5-Phospho-alpha-D-ribose 1-diphosphate. ATP + D-Ribose 5-phosphate <=> AMP + 5-Phospho-alpha-D-ribose 1-diphosphate (R01049, EC 2.7.6.1). Catalysed by ribose-phosphate pyrophosphokinase: PRPS1 (106037754), PRPS2 (106042541).
D-Ribose 5-phosphate <=> D-Ribulose 5-phosphate (R01056, EC 5.3.1.6). Catalysed by ribose 5-phosphate isomerase A: RPIA (106033307).
D-Glyceraldehyde 3-phosphate + Sedoheptulose 7-phosphate <=> D-Erythrose 4-phosphate + D-Fructose 6-phosphate. Sedoheptulose 7-phosphate + D-Glyceraldehyde 3-phosphate <=> D-Erythrose 4-phosphate + D-Fructose 6-phosphate (R08575, EC 2.2.1.2). Catalysed by transaldolase: TALDO1 (106047076).
D-Fructose 6-phosphate <=> D-Fructose 1,6-bisphosphate. D-Fructose 1,6-bisphosphate + H2O <=> D-Fructose 6-phosphate + Orthophosphate (R00762, EC 3.1.3.11). Catalysed by fructose-1,6-bisphosphatase I: 106045365, 106045370.
L-2-Aminoadipate <=> 2-Oxoadipate. L-2-Aminoadipate + 2-Oxoglutarate <=> 2-Oxoadipate + L-Glutamate (R01939, EC 2.6.1.39). Catalysed by kynurenine/2-aminoadipate aminotransferase: AADAT (106032348).
2-Oxoadipate <=> Glutaryl-CoA. 2-Oxoadipate + CoA + NAD+ <=> Glutaryl-CoA + CO2 + NADH + H+ (R01933, EC 1.2.1.-). Catalysed by dihydrolipoyl dehydrogenase: DLD; 2-oxoglutarate dehydrogenase E2 component (dihydrolipoamide succinyltransferase): DLST; 2-oxoadipate dehydrogenase E1 component: DHTKD1 (106046213).
Glutaryl-CoA <=> Crotonoyl-CoA. Glutaryl-CoA + Electron-transferring flavoprotein <=> Crotonoyl-CoA + Reduced electron-transferring flavoprotein + CO2 (R02488, EC 1.3.8.6). Catalysed by glutaryl-CoA dehydrogenase: GCDH (125181683).
L-2-Aminoadipate 6-semialdehyde <=> N6-(L-1,3-Dicarboxypropyl)-L-lysine. N6-(L-1,3-Dicarboxypropyl)-L-lysine + NAD+ + H2O <=> L-Glutamate + L-2-Aminoadipate 6-semialdehyde + NADH + H+ (R02313, EC 1.5.1.9). Catalysed by alpha-aminoadipic semialdehyde synthase: AASS (106044525).
N6-(L-1,3-Dicarboxypropyl)-L-lysine <=> L-Lysine. N6-(L-1,3-Dicarboxypropyl)-L-lysine + NADP+ + H2O <=> L-Lysine + 2-Oxoglutarate + NADPH + H+ (R00716, EC 1.5.1.8). Catalysed by alpha-aminoadipic semialdehyde synthase: AASS.
L-2-Aminoadipate <=> L-2-Aminoadipate 6-semialdehyde. L-2-Aminoadipate 6-semialdehyde + NAD+ + H2O <=> L-2-Aminoadipate + NADH + H+ (R03102, EC 1.2.1.31). Catalysed by aldehyde dehydrogenase family 7 member A1: ALDH7A1.
L-2-Aminoadipate <=> L-2-Aminoadipate 6-semialdehyde. L-2-Aminoadipate 6-semialdehyde + NADP+ + H2O <=> L-2-Aminoadipate + NADPH + H+ (R03103, EC 1.2.1.31). Catalysed by aldehyde dehydrogenase family 7 member A1: ALDH7A1.
Cephalosporin C <=> (7R)-7-(5-Carboxy-5-oxopentanoyl)aminocephalosporinate. Cephalosporin C + H2O + Oxygen <=> (7R)-7-(5-Carboxy-5-oxopentanoyl)aminocephalosporinate + Ammonia + Hydrogen peroxide (R07400, EC 1.4.3.3). Catalysed by D-amino-acid oxidase: DAO (106031397).
S-Adenosyl-L-methionine <=> S-Adenosylmethioninamine. S-Adenosyl-L-methionine + H+ <=> S-Adenosylmethioninamine + CO2 (R00178, EC 4.1.1.50). Catalysed by S-adenosylmethionine decarboxylase: AMD1 (106032582).
L-Arginine <=> Urea + L-Ornithine. L-Arginine + H2O <=> L-Ornithine + Urea (R00551, EC 3.5.3.1). Catalysed by arginase: ARG2 (106031677).
L-Arginine <=> L-Citrulline. 2 L-Arginine + 4 Oxygen + 3 NADPH + 3 H+ <=> 2 Nitric oxide + 2 L-Citrulline + 3 NADP+ + 4 H2O (R00557, EC 1.14.13.39). Catalysed by nitric-oxide synthase, brain: NOS1 (106045554); nitric-oxide synthase, inducible: NOS2 (106043795); nitric-oxide synthase, endothelial: NOS3 (125180896).
L-Arginine <=> Agmatine. L-Arginine <=> Agmatine + CO2 (R00566, EC 4.1.1.19). Catalysed by arginine decarboxylase: AZIN2 (106037864).
Propanoyl-CoA <=> (S)-Methylmalonyl-CoA. ATP + Propanoyl-CoA + HCO3- <=> ADP + Orthophosphate + (S)-Methylmalonyl-CoA (R01859, EC 6.4.1.3). Catalysed by propionyl-CoA carboxylase alpha subunit: PCCA (106031812); propionyl-CoA carboxylase beta subunit: PCCB (106039206).
Isocitrate <=> 2-Oxoglutarate. Isocitrate + NAD+ <=> 2-Oxoglutarate + CO2 + NADH + H+ (R00709, EC 1.1.1.41). Catalysed by isocitrate dehydrogenase (NAD+): IDH3A (106033768), IDH3B (106043186), IDH3G (136787390).
Isocitrate <=> Oxalosuccinate. Isocitrate + NADP+ <=> Oxalosuccinate + NADPH + H+ (R01899, EC 1.1.1.42). Catalysed by isocitrate dehydrogenase: IDH1 (106030056), IDH2 (106048646).
Oxalosuccinate <=> 2-Oxoglutarate. Oxalosuccinate <=> 2-Oxoglutarate + CO2 (R00268, EC 1.1.1.42). Catalysed by isocitrate dehydrogenase: IDH1, IDH2.
(S)-Malate <=> Fumarate. (S)-Malate <=> Fumarate + H2O (R01082, EC 4.2.1.2). Catalysed by fumarate hydratase, class II: FH (106045035).
D-Glucose 1-phosphate <=> alpha-D-Glucose 6-phosphate (R00959, EC 5.4.2.2). Catalysed by phosphoglucomutase: PGM1 (106032919); phosphoglucomutase / phosphopentomutase: PGM2 (106039078).
alpha-D-Glucose 6-phosphate <=> beta-D-Glucose 6-phosphate (R02739, EC 5.3.1.9). Catalysed by glucose-6-phosphate isomerase: GPI (106033233).
beta-D-Glucose 6-phosphate <=> D-Glucono-1,5-lactone 6-phosphate. beta-D-Glucose 6-phosphate + NADP+ <=> D-Glucono-1,5-lactone 6-phosphate + NADPH + H+ (R02736, EC 1.1.1.363, 1.1.1.49). Catalysed by glucose-6-phosphate 1-dehydrogenase: G6PD (106029563); hexose-6-phosphate dehydrogenase: H6PD (106044323).
D-Glucono-1,5-lactone 6-phosphate <=> 6-Phospho-D-gluconate. D-Glucono-1,5-lactone 6-phosphate + H2O <=> 6-Phospho-D-gluconate (R02035, EC 3.1.1.31). Catalysed by 6-phosphogluconolactonase: PGLS (106049471); hexose-6-phosphate dehydrogenase: H6PD.
6-Phospho-D-gluconate <=> D-Ribulose 5-phosphate. 6-Phospho-D-gluconate + NADP+ <=> D-Ribulose 5-phosphate + CO2 + NADPH + H+ (R01528, EC 1.1.1.44). Catalysed by 6-phosphogluconate dehydrogenase: PGD (106044311).
6-Phospho-D-gluconate <=> D-Ribulose 5-phosphate. 6-Phospho-D-gluconate + NAD+ <=> D-Ribulose 5-phosphate + CO2 + NADH + H+ (R10221, EC 1.1.1.343). Catalysed by 6-phosphogluconate dehydrogenase: PGD.
beta-D-Glucose 6-phosphate <=> D-Glucono-1,5-lactone 6-phosphate. beta-D-Glucose 6-phosphate + NAD+ <=> D-Glucono-1,5-lactone 6-phosphate + NADH + H+ (R10907, EC 1.1.1.363). Catalysed by glucose-6-phosphate 1-dehydrogenase: G6PD.
alpha-D-Glucose 6-phosphate <=> beta-D-Fructose 6-phosphate (R02740, EC 5.3.1.9). Catalysed by glucose-6-phosphate isomerase: GPI.
alpha-D-Glucose 6-phosphate <=> D-Fructose 6-phosphate (R13199, EC 5.3.1.9). Catalysed by glucose-6-phosphate isomerase: GPI.
D-Glucose 1-phosphate <=> D-Glucose 6-phosphate (R08639, EC 5.4.2.2). Catalysed by phosphoglucomutase: PGM1.
D-Glucose 6-phosphate <=> D-Glucose. ATP + D-Glucose <=> ADP + D-Glucose 6-phosphate (R00299, EC 2.7.1.1, 2.7.1.2). Catalysed by hexokinase: 106030903, 106030908, HK2 (106048916), HK3 (106049507); glucokinase: GCK (125180994).
D-Glucono-1,5-lactone <=> D-Gluconic acid. D-Glucono-1,5-lactone + H2O <=> D-Gluconic acid (R01519, EC 3.1.1.17). Catalysed by gluconolactonase: 106035673, 106035684.
D-Gluconic acid <=> 6-Phospho-D-gluconate. ATP + D-Gluconic acid <=> ADP + 6-Phospho-D-gluconate (R01737, EC 2.7.1.12). Catalysed by gluconokinase: IDNK (106045391).
D-Glucose 6-phosphate <=> D-Glucose. D-Glucose 6-phosphate + H2O <=> D-Glucose + Orthophosphate (R00303, EC 3.1.3.9). Catalysed by glucose-6-phosphatase: G6PC2 (106029962), G6PC1 (106048005).
D-Glucose 6-phosphate <=> D-Fructose 6-phosphate (R00771, EC 5.3.1.9). Catalysed by glucose-6-phosphate isomerase: GPI.
D-Glucose 6-phosphate <=> 1D-myo-Inositol 3-phosphate (R07324, EC 5.5.1.4). Catalysed by myo-inositol-1-phosphate synthase: ISYNA1 (125180702).
1D-myo-Inositol 3-phosphate <=> myo-Inositol. 1D-myo-Inositol 3-phosphate + H2O <=> myo-Inositol + Orthophosphate (R01187, EC 3.1.3.25). Catalysed by myo-inositol-1(or 4)-monophosphatase: IMPA1 (106030565), IMPA2 (106034917).
Starch <=> D-Glucose 1-phosphate. Starch + Orthophosphate <=> Amylose + D-Glucose 1-phosphate (R02111, EC 2.4.1.1). Catalysed by glycogen phosphorylase: PYGB (106044725), PYGL (106049305), 136788781, 136789273; glycogen debranching enzyme: AGL (106039458).
Starch <=> Maltose + Dextrin. Starch <=> Dextrin + Maltose (R02112, EC 3.2.1.1). Catalysed by alpha-amylase: 106039386, 136791324, 136791325, 136791326, 136791327.
Maltodextrin <=> Maltose. Maltodextrin + H2O <=> Maltose (R11262, EC 3.2.1.1). Catalysed by alpha-amylase: 106039386, 136791324, 136791325, 136791326, 136791327.
Succinate <=> Succinyl-CoA. GTP + Succinate + CoA <=> GDP + Orthophosphate + Succinyl-CoA (R00432, EC 6.2.1.4). Catalysed by succinyl-CoA synthetase alpha subunit: SUCLG1 (106033300); succinyl-CoA synthetase beta subunit: SUCLA2 (106035082), SUCLG2 (106035486).
Succinate <=> Succinyl-CoA. ITP + Succinate + CoA <=> IDP + Orthophosphate + Succinyl-CoA (R00727, EC 6.2.1.4). Catalysed by succinyl-CoA synthetase alpha subunit: SUCLG1; succinyl-CoA synthetase beta subunit: SUCLA2, SUCLG2.
Succinate <=> Fumarate. Quinone + Succinate <=> Hydroquinone + Fumarate (R02164, EC 1.3.5.1). Catalysed by succinate dehydrogenase (ubiquinone) flavoprotein subunit: SDHA (106045013); succinate dehydrogenase (ubiquinone) iron-sulfur subunit: SDHB (106040166); succinate dehydrogenase (ubiquinone) cytochrome b560 subunit: SDHC (106029435); succinate dehydrogenase (ubiquinone) membrane anchor subunit: SDHD (106039722).
L-Threonine <=> Glycine. L-Threonine <=> Glycine + Acetaldehyde (R00751, EC 4.1.2.48). Catalysed by threonine aldolase: 125180400.
L-Threonine <=> 2-Oxobutanoate. L-Threonine <=> 2-Oxobutanoate + Ammonia (R00996, EC 4.3.1.19). Catalysed by threonine dehydratase: 106032592; L-serine/L-threonine ammonia-lyase: SDSL.
Fe-coproporphyrin III <=> Coproporphyrin III. Fe-coproporphyrin III + 2 H+ <=> Coproporphyrin III + Fe2+ (R11329, EC 4.99.1.9). Catalysed by protoporphyrin/coproporphyrin ferrochelatase: FECH.
Aminofructose 6-phosphate <=> Iminoerythrose 4-phosphate. Aminofructose 6-phosphate + D-Ribose 5-phosphate <=> Iminoerythrose 4-phosphate + Sedoheptulose 7-phosphate (R06590, EC 2.2.1.1). Catalysed by transketolase: TKT.
Cadaverine <=> 5-Aminopentanal. Cadaverine + H2O + Oxygen <=> 5-Aminopentanal + Ammonia + Hydrogen peroxide (R06740, EC 1.4.3.21). Catalysed by primary-amine oxidase: 106048001, 106048002.
AMP <=> ADP. ADP + H2O <=> AMP + Orthophosphate (R00122, EC 3.6.1.5). Catalysed by apyrase: 106037034, ENTPD8, 106037128, ENTPD1, ENTPD3.
AMP <=> ADP. ATP + AMP <=> 2 ADP (R00127, EC 2.7.4.3). Catalysed by adenylate kinase: AK5 (106034021), AK7 (106036231), AK2 (106038035), AK4 (106043622), AK8 (106044101), AK1 (106047279); adenylate kinase: AK6 (106042724); adenylate/nucleoside-diphosphate kinase: AK9.
AMP <=> IMP. AMP + H2O <=> IMP + Ammonia (R00181, EC 3.5.4.6). Catalysed by AMP deaminase: AMPD3 (106040890), AMPD1 (106041321), AMPD2 (106049764).
IMP <=> 1-(5'-Phosphoribosyl)-5-formamido-4-imidazolecarboxamide. IMP + H2O <=> 1-(5'-Phosphoribosyl)-5-formamido-4-imidazolecarboxamide (R01127, EC 3.5.4.10). Catalysed by phosphoribosylaminoimidazolecarboxamide formyltransferase / IMP cyclohydrolase: ATIC (106034458).
IMP <=> Xanthosine 5'-phosphate. IMP + NAD+ + H2O <=> Xanthosine 5'-phosphate + NADH + H+ (R01130, EC 1.1.1.205). Catalysed by IMP dehydrogenase: IMPDH2 (106035431), IMPDH1 (136790582).
Xanthosine 5'-phosphate <=> Xanthine. Xanthosine 5'-phosphate + Diphosphate <=> Xanthine + 5-Phospho-alpha-D-ribose 1-diphosphate (R02142, EC 2.4.2.8). Catalysed by hypoxanthine phosphoribosyltransferase: 106033262, HPRT1 (106037444).
Xanthosine 5'-phosphate <=> Xanthosine. Xanthosine 5'-phosphate + H2O <=> Xanthosine + Orthophosphate (R02719, EC 3.1.3.5). Catalysed by 5'-nucleotidase: NT5C1B (106030817), NT5C2 (106031839), NT5M (106032183), NT5C1A (106037881), 106042626, 106049713; 5'-nucleotidase: NT5E (106035383).
Xanthosine <=> Xanthine. Xanthosine + Orthophosphate <=> Xanthine + alpha-D-Ribose 1-phosphate (R02297, EC 2.4.2.1). Catalysed by purine-nucleoside phosphorylase: PNP (106033124).
AMP <=> ADP. Nucleoside triphosphate + AMP <=> NDP + ADP (R00333, EC 2.7.4.10). Catalysed by nucleoside-triphosphate--adenylate kinase: AK3 (106046388).
L-Asparagine <=> L-Aspartate. L-Asparagine + H2O <=> L-Aspartate + Ammonia (R00485, EC 3.5.1.1). Catalysed by L-asparaginase / beta-aspartyl-peptidase: ASRGL1 (106030371).
Sulfate <=> Adenylyl sulfate. ATP + Sulfate <=> Diphosphate + Adenylyl sulfate (R00529, EC 2.7.7.4). Catalysed by 3'-phosphoadenosine 5'-phosphosulfate synthase: PAPSS2 (106030864), PAPSS1 (106038652).
L-Asparagine <=> L-Aspartate. ATP + L-Aspartate + L-Glutamine + H2O <=> AMP + Diphosphate + L-Asparagine + L-Glutamate (R00578, EC 6.3.5.4). Catalysed by asparagine synthase (glutamine-hydrolysing): ASNS (106037542).
N-Acetylornithine <=> L-Ornithine. N-Acetylornithine + H2O <=> Acetate + L-Ornithine (R00669, EC 3.5.1.14). Catalysed by aminoacylase: ACY1 (106042853).
(S)-Lactate <=> Pyruvate. (S)-Lactate + NAD+ <=> Pyruvate + NADH + H+ (R00703, EC 1.1.1.27). Catalysed by L-lactate dehydrogenase: LDHB (106038291), 106042616.
Ethanol <=> Acetaldehyde. Ethanol + NADP+ <=> Acetaldehyde + NADPH + H+ (R00746, EC 1.1.1.2). Catalysed by alcohol dehydrogenase (NADP+): AKR1A1 (106033070).
Ethanol <=> Acetaldehyde. Ethanol + NAD+ <=> Acetaldehyde + NADH + H+ (R00754, EC 1.1.1.1). Catalysed by S-(hydroxymethyl)glutathione dehydrogenase / alcohol dehydrogenase: 106048949; alcohol dehydrogenase 1/7: 106029566, 106029685, 136790757, 136790758.
5-Phosphoribosylamine <=> 5-Phospho-alpha-D-ribose 1-diphosphate. 5-Phosphoribosylamine + Diphosphate + L-Glutamate <=> L-Glutamine + 5-Phospho-alpha-D-ribose 1-diphosphate + H2O (R01072, EC 2.4.2.14). Catalysed by amidophosphoribosyltransferase: PPAT (106030802).
L-Leucine <=> 4-Methyl-2-oxopentanoate. L-Leucine + 2-Oxoglutarate <=> 4-Methyl-2-oxopentanoate + L-Glutamate (R01090, EC 2.6.1.42). Catalysed by branched-chain amino acid aminotransferase: BCAT1, 136789344.
Butanoyl-CoA <=> Crotonoyl-CoA. Butanoyl-CoA + FAD <=> FADH2 + Crotonoyl-CoA (R01175, EC 1.3.3.6, 1.3.8.1, 1.3.8.7). Catalysed by acyl-CoA oxidase: ACOX1, ACOX3; butyryl-CoA dehydrogenase: ACADS (106031343); acyl-CoA dehydrogenase: ACADM (106049147); short-chain 2-methylacyl-CoA dehydrogenase: ACADSB (106038988).
alpha-D-Glucose <=> beta-D-Glucose (R01602, EC 5.1.3.3). Catalysed by aldose 1-epimerase: GALM (106045610).
beta-D-Glucose <=> beta-D-Glucose 6-phosphate. ATP + beta-D-Glucose <=> ADP + beta-D-Glucose 6-phosphate (R01600, EC 2.7.1.1, 2.7.1.2). Catalysed by hexokinase: 106030903, 106030908, HK2, HK3; glucokinase: GCK.
beta-D-Glucose <=> beta-D-Glucose 6-phosphate. beta-D-Glucose + ADP <=> beta-D-Glucose 6-phosphate + AMP (R09086, EC 2.7.1.147). Catalysed by ADP-dependent glucokinase: ADPGK (106044200).
alpha-D-Glucose <=> alpha-D-Glucose 6-phosphate. ATP + alpha-D-Glucose <=> ADP + alpha-D-Glucose 6-phosphate (R01786, EC 2.7.1.1, 2.7.1.2). Catalysed by hexokinase: 106030903, 106030908, HK2, HK3; glucokinase: GCK.
(S)-3-Hydroxybutanoyl-CoA <=> Acetoacetyl-CoA. (S)-3-Hydroxybutanoyl-CoA + NAD+ <=> Acetoacetyl-CoA + NADH + H+ (R01975, EC 1.1.1.35). Catalysed by 3-hydroxyacyl-CoA dehydrogenase: HADH (106038615); enoyl-CoA hydratase / 3-hydroxyacyl-CoA dehydrogenase / 3,2-trans-enoyl-CoA isomerase: EHHADH (106039208).
2-Hexaprenyl-3-methyl-5-hydroxy-6-methoxy-1,4-benzoquinone <=> Ubiquinone-6. 2-Hexaprenyl-3-methyl-5-hydroxy-6-methoxy-1,4-benzoquinone + S-Adenosyl-L-methionine <=> Ubiquinone-6 + S-Adenosyl-L-homocysteine (R02175, EC 2.1.1.64). Catalysed by polyprenyldihydroxybenzoate methyltransferase / 3-demethylubiquinol 3-O-methyltransferase: COQ3.
Bilirubin <=> Bilirubin beta-diglucuronide. 2 UDP-glucuronate + Bilirubin <=> 2 UDP + Bilirubin beta-diglucuronide (R02389, EC 2.4.1.17). Catalysed by glucuronosyltransferase: 106034582, 106043979, 136791152.
Bilirubin beta-diglucuronide <=> D-Urobilinogen. Bilirubin beta-diglucuronide + 2 H2O + 3 Reduced acceptor <=> D-Urobilinogen + 2 D-Glucuronate + 3 Acceptor (R04979, EC 3.2.1.31). Catalysed by beta-glucuronidase: GUSB (106041422).
Bilirubin <=> Biliverdin. Bilirubin + NAD+ <=> Biliverdin + NADH + H+ (R02391, EC 1.3.1.24). Catalysed by biliverdin reductase: BLVRA (106042895); biliverdin reductase / flavin reductase: BLVRB (136787513).
Bilirubin <=> Biliverdin. Bilirubin + NADP+ <=> Biliverdin + NADPH + H+ (R02393, EC 1.3.1.24). Catalysed by biliverdin reductase: BLVRA; biliverdin reductase / flavin reductase: BLVRB.
Prunasin <=> Mandelonitrile. Prunasin + H2O <=> Mandelonitrile + D-Glucose (R02558, EC 3.2.1.21). Catalysed by beta-glucosidase: 106037904; beta-glucosidase: 106033453.
Long-chain acyl-CoA <=> Long-chain fatty acid. Long-chain acyl-CoA + H2O <=> Long-chain fatty acid + CoA (R09450, EC 3.1.2.2). Catalysed by acyl-coenzyme A thioesterase 1/2/4: 106040707, 106042682, 106043049, 136786302; acyl-coenzyme A thioesterase THEM4: 125181688; acyl-coenzyme A thioesterase 7: ACOT7 (106047220).
Long-chain acyl-CoA <=> Long-chain alcohol. Long-chain acyl-CoA + 2 NADPH + 2 H+ <=> Long-chain alcohol + 2 NADP+ + CoA (R10104, EC 1.2.1.84). Catalysed by alcohol-forming fatty acyl-CoA reductase: FAR2 (106030876), FAR1 (106040872).
Prunasin <=> Amygdalin. Prunasin + D-Glucose <=> Amygdalin + H2O (R02985, EC 3.2.1.21). Catalysed by beta-glucosidase: 106037904; beta-glucosidase: 106033453.
(S)-3-Hydroxybutanoyl-CoA <=> Crotonoyl-CoA. (S)-3-Hydroxybutanoyl-CoA <=> Crotonoyl-CoA + H2O (R03026, EC 4.2.1.17). Catalysed by enoyl-CoA hydratase: ECHS1 (106030578); enoyl-CoA hydratase / 3-hydroxyacyl-CoA dehydrogenase / 3,2-trans-enoyl-CoA isomerase: EHHADH; enoyl-CoA hydratase / long-chain 3-hydroxyacyl-CoA dehydrogenase: 106048383, 136790573.
(S)-2-Methylbutanoyl-CoA <=> 2-Methylbut-2-enoyl-CoA. (S)-2-Methylbutanoyl-CoA + Acceptor <=> 2-Methylbut-2-enoyl-CoA + Reduced acceptor (R03172, EC 1.3.8.1, 1.3.8.5, 1.3.8.7). Catalysed by butyryl-CoA dehydrogenase: ACADS; acyl-CoA dehydrogenase: ACADM; short-chain 2-methylacyl-CoA dehydrogenase: ACADSB.
Links (S)-2-Methylbutanoyl-CoA and CoA. (S)-2-Methylbutanoyl-CoA + Enzyme N6-(dihydrolipoyl)lysine <=> CoA + [Dihydrolipoyllysine-residue (2-methylpropanoyl)transferase] S-(2-methylbutanoyl)dihydrolipoyllysine (R03174, EC 2.3.1.168). Catalysed by 2-oxoisovalerate dehydrogenase E2 component (dihydrolipoyl transacylase): DBT (106039448).
Calcidiol <=> Vitamin D3. Calcidiol + [Oxidized NADPH---hemoprotein reductase] + H2O <=> Vitamin D3 + [Reduced NADPH---hemoprotein reductase] + Oxygen (R03611, EC 1.14.14.24). Catalysed by vitamin D 25-hydroxylase: CYP2R1 (106033854).
5-Phosphoribosylamine <=> 5'-Phosphoribosylglycinamide. ATP + 5-Phosphoribosylamine + Glycine <=> ADP + Orthophosphate + 5'-Phosphoribosylglycinamide (R04144, EC 6.3.4.13). Catalysed by phosphoribosylamine--glycine ligase / phosphoribosylglycinamide formyltransferase / phosphoribosylformylglycinamidine cyclo-ligase: GART (106043414), 106043431.
5'-Phosphoribosylglycinamide <=> 5'-Phosphoribosyl-N-formylglycinamide. 10-Formyltetrahydrofolate + 5'-Phosphoribosylglycinamide <=> Tetrahydrofolate + 5'-Phosphoribosyl-N-formylglycinamide (R04325, EC 2.1.2.2). Catalysed by phosphoribosylamine--glycine ligase / phosphoribosylglycinamide formyltransferase / phosphoribosylformylglycinamidine cyclo-ligase: GART, 106043431.
5'-Phosphoribosyl-N-formylglycinamide <=> 2-(Formamido)-N1-(5'-phosphoribosyl)acetamidine. ATP + 5'-Phosphoribosyl-N-formylglycinamide + L-Glutamine + H2O <=> ADP + Orthophosphate + 2-(Formamido)-N1-(5'-phosphoribosyl)acetamidine + L-Glutamate (R04463, EC 6.3.5.3). Catalysed by phosphoribosylformylglycinamidine synthase: 125181727.
2-(Formamido)-N1-(5'-phosphoribosyl)acetamidine <=> Aminoimidazole ribotide. ATP + 2-(Formamido)-N1-(5'-phosphoribosyl)acetamidine <=> ADP + Orthophosphate + Aminoimidazole ribotide (R04208, EC 6.3.3.1). Catalysed by phosphoribosylamine--glycine ligase / phosphoribosylglycinamide formyltransferase / phosphoribosylformylglycinamidine cyclo-ligase: GART, 106043431.
1-(5-Phospho-D-ribosyl)-5-amino-4-imidazolecarboxylate <=> Aminoimidazole ribotide. 1-(5-Phospho-D-ribosyl)-5-amino-4-imidazolecarboxylate <=> Aminoimidazole ribotide + CO2 (R04209, EC 4.1.1.21). Catalysed by phosphoribosylaminoimidazole carboxylase / phosphoribosylaminoimidazole-succinocarboxamide synthase: PAICS (106048610).
1-(5-Phospho-D-ribosyl)-5-amino-4-imidazolecarboxylate <=> 1-(5'-Phosphoribosyl)-5-amino-4-(N-succinocarboxamide)-imidazole. ATP + 1-(5-Phospho-D-ribosyl)-5-amino-4-imidazolecarboxylate + L-Aspartate <=> ADP + Orthophosphate + 1-(5'-Phosphoribosyl)-5-amino-4-(N-succinocarboxamide)-imidazole (R04591, EC 6.3.2.6). Catalysed by phosphoribosylaminoimidazole carboxylase / phosphoribosylaminoimidazole-succinocarboxamide synthase: PAICS.
1-(5'-Phosphoribosyl)-5-amino-4-(N-succinocarboxamide)-imidazole <=> 1-(5'-Phosphoribosyl)-5-amino-4-imidazolecarboxamide. 1-(5'-Phosphoribosyl)-5-amino-4-(N-succinocarboxamide)-imidazole <=> Fumarate + 1-(5'-Phosphoribosyl)-5-amino-4-imidazolecarboxamide (R04559, EC 4.3.2.2). Catalysed by adenylosuccinate lyase: ADSL (106035926).
1-(5'-Phosphoribosyl)-5-amino-4-imidazolecarboxamide <=> 1-(5'-Phosphoribosyl)-5-formamido-4-imidazolecarboxamide. 10-Formyltetrahydrofolate + 1-(5'-Phosphoribosyl)-5-amino-4-imidazolecarboxamide <=> Tetrahydrofolate + 1-(5'-Phosphoribosyl)-5-formamido-4-imidazolecarboxamide (R04560, EC 2.1.2.3). Catalysed by phosphoribosylaminoimidazolecarboxamide formyltransferase / IMP cyclohydrolase: ATIC.
(2S,3S)-3-Hydroxy-2-methylbutanoyl-CoA <=> 2-Methylacetoacetyl-CoA. (2S,3S)-3-Hydroxy-2-methylbutanoyl-CoA + NAD+ <=> 2-Methylacetoacetyl-CoA + NADH + H+ (R04203, EC 1.1.1.178, 1.1.1.35). Catalysed by 3-hydroxyacyl-CoA dehydrogenase: HADH; enoyl-CoA hydratase / 3-hydroxyacyl-CoA dehydrogenase / 3,2-trans-enoyl-CoA isomerase: EHHADH; 3-hydroxyacyl-CoA dehydrogenase / 3-hydroxy-2-methylbutyryl-CoA dehydrogenase: HSD17B10 (136787508).
(2S,3S)-3-Hydroxy-2-methylbutanoyl-CoA <=> 2-Methylbut-2-enoyl-CoA. (2S,3S)-3-Hydroxy-2-methylbutanoyl-CoA <=> 2-Methylbut-2-enoyl-CoA + H2O (R04204, EC 4.2.1.17). Catalysed by enoyl-CoA hydratase: ECHS1; enoyl-CoA hydratase / 3-hydroxyacyl-CoA dehydrogenase / 3,2-trans-enoyl-CoA isomerase: EHHADH; enoyl-CoA hydratase / long-chain 3-hydroxyacyl-CoA dehydrogenase: 106048383, 136790573.
Lathosterol <=> 7-Dehydrocholesterol. Lathosterol + 2 Ferrocytochrome b5 + Oxygen + 2 H+ <=> 7-Dehydrocholesterol + 2 Ferricytochrome b5 + 2 H2O (R07215, EC 1.14.19.20). Catalysed by Delta7-sterol 5-desaturase: SC5D.
1,7-Dimethylxanthine <=> 5-Acetylamino-6-formylamino-3-methyluracil (R07940, EC 2.3.1.5). Catalysed by arylamine N-acetyltransferase: 106044860, 106044861, 106044862.
1,7-Dimethylxanthine <=> 1,7-Dimethyluric acid. 1,7-Dimethylxanthine + Oxygen + H2O <=> 1,7-Dimethyluric acid + Hydrogen peroxide (R07977, EC 1.17.3.2). Catalysed by xanthine dehydrogenase/oxidase: XDH (106031596).
alpha-D-Glucose <=> alpha-D-Glucose 6-phosphate. alpha-D-Glucose + ADP <=> alpha-D-Glucose 6-phosphate + AMP (R09085, EC 2.7.1.147). Catalysed by ADP-dependent glucokinase: ADPGK.
Very-long-chain (3R)-3-hydroxyacyl-CoA <=> Very-long-chain 3-oxoacyl-CoA. Very-long-chain (3R)-3-hydroxyacyl-CoA + NADP+ <=> Very-long-chain 3-oxoacyl-CoA + NADPH + H+ (R10826, EC 1.1.1.330). Catalysed by 17beta-estradiol 17-dehydrogenase / very-long-chain 3-oxoacyl-CoA reductase: HSD17B12 (106044159).
Very-long-chain (3R)-3-hydroxyacyl-CoA <=> Very-long-chain trans-2,3-dehydroacyl-CoA. Very-long-chain (3R)-3-hydroxyacyl-CoA <=> Very-long-chain trans-2,3-dehydroacyl-CoA + H2O (R10827, EC 4.2.1.134). Catalysed by very-long-chain (3R)-3-hydroxyacyl-CoA dehydratase: HACD2 (106029896), HACD1 (106030350), HACD3 (106043672), HACD4 (106044147).
Very-long-chain trans-2,3-dehydroacyl-CoA <=> Very-long-chain acyl-CoA. Very-long-chain acyl-CoA + NADP+ <=> Very-long-chain trans-2,3-dehydroacyl-CoA + NADPH + H+ (R10828, EC 1.3.1.93). Catalysed by very-long-chain enoyl-CoA reductase: 106039444, 136788242.
UDP-glucose <=> D-Glucose 1-phosphate. UDP-glucose + H2O <=> UMP + D-Glucose 1-phosphate (R00287, EC 3.6.1.9). Catalysed by ectonucleotide pyrophosphatase/phosphodiesterase family member 1/3: ENPP3 (106032498), ENPP1 (106032499).
UDP-glucose <=> D-Glucose 1-phosphate. UTP + D-Glucose 1-phosphate <=> Diphosphate + UDP-glucose (R00289, EC 2.7.7.9). Catalysed by UTP--glucose-1-phosphate uridylyltransferase: UGP2 (106045603).
UDP-glucose <=> Amylose. UDP-glucose + Amylose <=> UDP + Amylose (R00292, EC 2.4.1.11). Catalysed by glycogen synthase: GYS2 (106038297), 136788644, 136789315; glycogenin: GYG2 (106035748), GYG1 (106047693).
D-Fructose <=> D-Fructose 6-phosphate. ATP + D-Fructose <=> ADP + D-Fructose 6-phosphate (R00760, EC 2.7.1.1). Catalysed by hexokinase: 106030903, 106030908, HK2, HK3.
Sucrose <=> D-Fructose. Sucrose + H2O <=> D-Fructose + D-Glucose (R00801, EC 3.2.1.20). Catalysed by alpha-glucosidase: 106042005; maltase-glucoamylase: SI (106032152), 106049821; lysosomal alpha-glucosidase: 106033539, GAA (106046740); neutral alpha-glucosidase C: GANC (106042884).
(S)-3-Methyl-2-oxopentanoic acid + Enzyme N6-(lipoyl)lysine <=> [Dihydrolipoyllysine-residue (2-methylpropanoyl)transferase] S-(2-methylbutanoyl)dihydrolipoyllysine + CO2 (R04225, EC 1.2.4.4). Catalysed by 2-oxoisovalerate dehydrogenase E1 component subunit alpha: BCKDHA (125181764); 2-oxoisovalerate dehydrogenase E1 component subunit beta: BCKDHB (106048592).
Episterol + 2 Ferrocytochrome b5 + Oxygen + 2 H+ <=> 5,7,24(28)-Ergostatrienol + 2 Ferricytochrome b5 + 2 H2O (R07505). Catalysed by Delta7-sterol 5-desaturase: SC5D.
Enzyme N6-(dihydrolipoyl)lysine + NAD+ <=> Enzyme N6-(lipoyl)lysine + NADH + H+ (R07618, EC 1.8.1.4). Catalysed by dihydrolipoyl dehydrogenase: DLD.

## Other genes on the map
PDHX (106044475): dihydrolipoamide dehydrogenase-binding protein of pyruvate dehydrogenase complex [K13997]
BPNT2 (106039053): Golgi-resident adenosine 3',5'-bisphosphate 3'-phosphatase [K15759; EC 3.1.3.7]

## Modules complete in this genome
C10-C20 isoprenoid biosynthesis, non-plant eukaryotes (M00367)
C5 isoprenoid biosynthesis, mevalonate pathway (M00095)
